# De Novo Triacylglycerol Biosynthesis TG(16:1(9Z)/14:1(9Z)/16:1(9Z)) (SMP0154507)

Organism: Bos taurus
Category: Metabolite Pathway / Metabolic
Propagated by homology from SMP0021300

## Description
A triglyceride (TG, triacylglycerol, TAG, or triacylglyceride) is an ester derived from glycerol and three fatty acids. Triglycerides are the main constituents of body fat in humans and other animals, as well as vegetable fat. They are also present in the blood to enable the bidirectional transference of adipose fat and blood glucose from the liver, and are a major component of human skin oils. (Wikipedia) De novo biosynthesis of triglycerides is also known as the phosphatidic acid pathway, and it is mainly associated with the liver and adipose tissue. All membrane-localized enzymes are coloured dark green in the image. First, dihydroxyacetone phosphate (or glycerone phosphate) from glycolysis is used by the cytosolic enzyme glycerol-3-phosphate dehydrogenase [NAD(+)] to synthesize sn-glycerol 3-phosphate. Second, the mitochondrial outer membrane enzyme glycerol-3-phosphate acyltransferase esterifies an acyl-group to the sn-1 position of sn-glycerol 3-phosphate to form 1-acyl-sn-glycerol 3-phosphate (lysophosphatidic acid or LPA). The next three steps are localized to the endoplasmic reticulum membrane. The enzyme 1-acyl-sn-glycerol-3-phosphate acyltransferase converts LPA into phosphatidic acid (1,2-diacyl-sn-glycerol 3-phosphate) by esterifying an acyl-group to the sn-2 position of the glycerol backbone. Next, magnesium-dependent phosphatidate phosphatase catalyzes the conversion of phosphatidic acid into diacylglycerol. Last, the enzyme diacylglycerol O-acyltransferase synthesizes triacylglycerol from diacylglycerol and a fatty acyl-CoA.

## Proteins
Glycerol-3-phosphate dehydrogenase [NAD(+)], cytoplasmic (GPD1, Q5EA88)

## Metabolites
Coenzyme A; DG(16:1(9Z)/14:1(9Z)/0:0); Dihydroxyacetone phosphate; Glycerol 3-phosphate; Hydrogen Ion; LysoPA(16:1(9Z)/0:0); Myristoleoyl-CoA; NAD; NADH; PA(16:1(9Z)/14:1(9Z)); Palmitoleyl-CoA; Phosphate; TG(16:1(9Z)/14:1(9Z)/16:1(9Z)); Water

## Reactions among these elements
1. Dihydroxyacetone phosphate + NADH => Glycerol 3-phosphate + NAD; catalysed by Glycerol-3-phosphate dehydrogenase [NAD(+)], cytoplasmic (GPD1)
2. Palmitoleyl-CoA + Glycerol 3-phosphate => Coenzyme A + LysoPA(16:1(9Z)/0:0); catalysed by Glycerol-3-phosphate acyltransferase (GNPAT), glycerol-3-phosphate acyltransferase
3. LysoPA(16:1(9Z)/0:0) + Myristoleoyl-CoA => Coenzyme A + PA(16:1(9Z)/14:1(9Z)); catalysed by 1-Acyl-sn-glycerol-3-phosphate acyltransferase
4. PA(16:1(9Z)/14:1(9Z)) + Water => DG(16:1(9Z)/14:1(9Z)/0:0) + Phosphate; catalysed by Phosphatidate phosphatase
5. DG(16:1(9Z)/14:1(9Z)/0:0) + Palmitoleyl-CoA => TG(16:1(9Z)/14:1(9Z)/16:1(9Z)) + Coenzyme A; catalysed by Diacylglycerol O-acyltransferase

## References
PMID 16305752, PMID 16276094, PMID 11860120, PMID 19393038, PMID 11827942, PMID 12077321